Pathway: Peroxisome - Nostoc sp. UHCC 0870
KEGG pathway nosc04146
Organism: Nostoc sp. UHCC 0870 (Prokaryotes > Bacteria > Cyanobacteriota > Nostoc)
Projected from a reference pathway through KEGG orthologs, so not all of it need apply to this organism.
Only part of this genome's gene assignments is listed here.
Class: Cellular Processes > Transport and catabolism

Genes:
- L6494_25615: alanine--glyoxylate aminotransferase family protein [K00830; EC 2.6.1.44, 2.6.1.45, 2.6.1.51]
